Cardiolipin Biosynthesis CL(18:2(9Z,11Z)/18:2(9Z,12Z)/16:1(9Z)/18:2(9Z,12Z)) (PW299775)

Organism: Mus musculus
Category: Metabolic
Propagated by homology from PW218257

Description
Cardiolipin (CL) is an important component of the inner mitochondrial membrane where it constitutes about 20% of the total lipid composition. It is essential for the optimal function of numerous enzymes that are involved in mitochondrial energy metabolism (Wikipedia). Cardiolipin biosynthesis occurs mainly in the mitochondria, but there also exists an alternative synthesis route for CDP-diacylglycerol that takes place in the endoplasmic reticulum. This second route may supplement this pathway. All membrane-localized enzymes are coloured dark green in the image. First, dihydroxyacetone phosphate (or glycerone phosphate) from glycolysis is used by the cytosolic enzyme glycerol-3-phosphate dehydrogenase [NAD(+)] to synthesize sn-glycerol 3-phosphate. Second, the mitochondrial outer membrane enzyme glycerol-3-phosphate acyltransferase esterifies an acyl-group to the sn-1 position of sn-glycerol 3-phosphate to form 1-acyl-sn-glycerol 3-phosphate (lysophosphatidic acid or LPA). Third, the enzyme 1-acyl-sn-glycerol-3-phosphate acyltransferase converts LPA into phosphatidic acid (PA or 1,2-diacyl-sn-glycerol 3-phosphate) by esterifying an acyl-group to the sn-2 position of the glycerol backbone. PA is then transferred to the inner mitochondrial membrane to continue cardiolipin synthesis. Fourth, magnesium-dependent phosphatidate cytidylyltransferase catalyzes the conversion of PA into CDP-diacylglycerol. Fifth, CDP-diacylglycerol--glycerol-3-phosphate 3-phosphatidyltransferase synthesizes phosphatidylglycerophosphate (PGP). Sixth, phosphatidylglycerophosphatase and protein-tyrosine phosphatase dephosphorylates PGP to form phosphatidylglycerol (PG). Last, cardiolipin synthase catalyzes the synthesis of cardiolipin by transferring a phosphatidyl group from a second CDP-diacylglycerol to PG. It requires a divalent metal cation cofactor.